One subsystem of 1777880.0 (lanl/friendlyNets), a genome-scale metabolic model of Streptococcus sp. DD12: 16 reactions and 3 genes.
The model file names no subsystems; reactions are grouped by the subsystem or pathway that their identifiers have in BiGG, VMH, KEGG or MetaCyc, so a group may be only a fragment of its pathway.

reaction | equation | compartment | EC | gene rule | PMID
protoheme ferro-lyase (protoporphyrin-forming) | Protoporphyrin + Fe2+ ⇌ Heme + 2 H+ | cytosol | 4.99.1.1 | WP_066916399.1 or WP_066915996.1 | -
ATP:cobinamide Cobeta-adenosyltransferase | ATP + H+ + Cobinamide → Triphosphate + Adenosyl cobinamide | cytosol | 2.5.1.17 | - | -
rxn04413 | Adenosyl cobinamide + GTP → GDP + H+ + Adenosyl cobinamide phosphate | cytosol | 2.7.1.156 | - | -
Adenosyl cobinamide phosphate guanyltransferase | Adenosyl cobinamide phosphate + GTP → Adenosylcobinamide-GDP + PPi + H+ | cytosol | 2.7.7.62 | - | -
Adenosylcobalamin 5'-phosphate synthase | alpha-Ribazole + Adenosylcobinamide-GDP → H+ + GMP + Calomide | cytosol | 2.7.8.26 | - | -
Nicotinate-nucleotide:dimethylbenzimidazole phospho-D-ribosyltransferase | Nicotinate ribonucleotide + Dimethylbenzimidazole → H+ + Niacin + alpha-Ribazole 5'-phosphate | cytosol | 2.4.2.21 | - | -
alpha-ribazole 5-phosphate phosphatase | alpha-Ribazole 5'-phosphate + H2O → alpha-Ribazole + Phosphate | cytosol | 3.1.3.73 | - | -
L-Glutamate:tRNA(Glu) ligase (AMP-forming) | tRNA-Glu + ATP + L-Glutamate → L-Glutamyl-tRNA-Glu + PPi + AMP + H+ | cytosol | 6.1.1.17, 6.1.1.24 | WP_066915409.1 or WP_066915409.1 | -
L-glutamate-semialdehyde: NADP+ oxidoreductase(L-glutamyl-tRNA(Glu)-forming) | NADPH + H+ + L-Glutamyl-tRNA-Glu → NADP + L-Glutamate1-semialdehyde + tRNA-Glu | cytosol | 1.2.1.70 | - | -
(S)-4-Amino-5-oxopentanoate 4,5-aminomutase | L-Glutamate1-semialdehyde → 5-Aminolevulinate | cytosol | 5.4.3.8 | - | -
5-aminolevulinate hydro-lyase (adding 5-aminolevulinate and cyclizing; porphobilinogen-forming) | 2 5-Aminolevulinate → 2 H2O + H+ + Porphobilinogen | cytosol | 4.2.1.24 | - | -
porphobilinogen:(4-[2-carboxyethyl]-3-[carboxymethyl]pyrrol-2-yl)methyltransferase (hydrolysing) | 4 Porphobilinogen + H2O → Hydroxymethylbilane + 4 NH3 | cytosol | 2.5.1.61, 4.3.1.8 | - | -
Hydroxymethylbilane hydro-lyase(cyclizing) | Hydroxymethylbilane → UroporphyrinogenIII + H2O | cytosol | 4.2.1.75 | - | -
S-Adenosyl-L-methionine:uroporphyrin-III C-methyltransferase | 2 S-Adenosyl-L-methionine + UroporphyrinogenIII → 2 S-Adenosyl-homocysteine + H+ + Precorrin 2 | cytosol | 2.1.1.107 | - | -
S-Adenosyl-L-methionine:uroporphyrin-III C-methyltransferase | Precorrin 2 + NAD → Sirohydrochlorin + NADH + 2 H+ | cytosol | 1.3.1.76 | - | -
S-Adenosyl-L-methionine:uroporphyrin-III C-methyltransferase | Sirohydrochlorin + Fe2+ → 2 H+ + Siroheme | cytosol | 4.99.1.4 | - | -

Subsystem: Porphyrin and chlorophyll metabolism